D-Glutamine and D-glutamate metabolism in Nocardia brasiliensis ATCC 700358
Subsystem of Path2Models BMID000000142082, a genome-scale metabolic model of Nocardia brasiliensis ATCC 700358. It holds 7 reactions and 14 genes.
The model assigns no subsystems; reactions are grouped by the KEGG pathway of their KEGG reaction, so a group may be only a fragment of its pathway. Arrows are two-way because the pipeline did not curate directions.

- H2O + L-glutamine zwitterion <=> NH4(+) + L-glutamate in the intracellular. L-Glutamine amidohydrolase (EC 1.4.1.13, 1.4.7.1, 3.5.1.2, 3.5.1.38, 4.3.3.6, 6.3.5.4, 6.3.5.5), encoded by O3I_029375 or O3I_009235 or O3I_011140 or O3I_011220 or O3I_019320 or O3I_032590.
- H2O + NAD(+) + L-glutamate <=> H(+) + NADH(2-) + NH4(+) + 2-oxoglutarate in the intracellular. L-glutamate:NAD+ oxidoreductase (deaminating) (EC 1.4.1.2, 1.4.1.3, 1.4.1.4), encoded by O3I_008585 or O3I_000265 or O3I_000270 or O3I_034065.
- H2O + NADP(+) + L-glutamate <=> H(+) + NH4(+) + 2-oxoglutarate + NADPH in the intracellular. L-Glutamate:NADP+ oxidoreductase (deaminating) (EC 1.4.1.13, 1.4.1.2, 1.4.1.3, 1.4.1.4), encoded by O3I_000265 or O3I_000270 or O3I_008585 or O3I_034065.
- NH4(+) + D-glutamate <=> D-glutamine + H2O in the intracellular. D-Glutamine amidohydrolase (EC 3.5.1.2, 3.5.1.35, 3.5.1.38), encoded by O3I_029375.
- L-glutamate <=> D-glutamate in the intracellular. glutamate racemase (EC 5.1.1.3), encoded by O3I_014000 or O3I_038135.
- H(+) + ADP + phosphate + UDP-N-acetylmuramoyl-L-alanyl-D-glutamate(4-) <=> UDP-N-acetylmuramoyl-L-alaninate(3-) + ATP + D-glutamate in the intracellular. UDP-N-acetylmuramoyl-L-alanine:D-glutamate ligase(ADP-forming) (EC 6.3.2.9), encoded by O3I_011715.
- H(+) + UDP-N-acetylmuramoyl-L-alaninate(3-) + ADP + phosphate <=> ATP + L-alanine zwitterion + UDP-N-acetyl-alpha-D-muramate in the intracellular. UDP-N-acetylmuramate:L-alanine ligase (ADP-forming) (EC 6.3.2.8), encoded by O3I_011730.